One subsystem of 43770.575 (emmamglass/PATHGENN), a genome-scale metabolic model of Corynebacterium striatum: 8 reactions and 24 genes.
The model file names no subsystems; reactions are grouped by the subsystem or pathway that their identifiers have in BiGG, VMH, KEGG or MetaCyc, so a group may be only a fragment of its pathway.
The model names genes by KEGG entries, such as bbt:BBta_6984. These are probably homologs, not this organism's own genes.

1. ATP:selenate adenylyltransferase, EC 2.7.7.4
   Selenate + ATP <=> PPi + Adenylylselenate  (cytosol)
   Genes: bbt:BBta_6984 or alus:STSP2_01044 or rpe:RPE_1761 or azz:DEW08_13305 or pcay:FRD00_13355 or car:cauri_2333 or xau:Xaut_1400 or aol:S58_11700 or csp:WM42_1680 or mgy:MGMSRv2__0471

2. O-phosphorylhomoserine phosphate-lyase (adding selenocysteine), EC 2.5.1.48
   Selenocysteine + O-Phosphorylhomoserine <=> Phosphate + Selenocystathionine  (cytosol)
   Genes: car:cauri_2045

3. Selenocystathionine L-homocysteine-lyase (deaminating), EC 4.4.1.8
   Selenocystathionine + H2O <=> Selenohomocysteine + NH3 + Pyruvate  (cytosol)
   Genes: cstr:CBE89_04260

4. 5-methyltetrahydropteroyltri-L-glutamate:L-selenohomocysteine Se-methyltransferase, EC 2.1.1.13, 2.1.1.14
   5-Methyltetrahydropteroyltri-L-glutamate + Selenohomocysteine <=> Selenomethionine + Tetrahydropteroyltri-L-glutamate  (cytosol)
   Genes: cstr:CBE89_05210 or gry:D7I44_01340 or cstr:CBE89_00990

5. Hydrogen selenide:NADP+ oxidoreductase, EC 1.8.1.-, 1.8.1.9
   3 NADPH + 4 H+ + Selenite <=> 3 H2O + 3 NADP + Selenide  (cytosol)
   Genes: rop:ROP_71870 or cstr:CBE89_01175 or tfa:BW733_11380 or eol:Emtol_0224 or tpr:Tpau_2496 or alm:AO498_04735 or nad:NCTC11293_04798

6. Selenide,Water Dikinase, EC 2.7.9.3
   H2O + ATP + Selenide <=> Selenophosphate + Phosphate + AMP + H+  (cytosol)
   Genes: cstr:CBE89_08750

7. Selenocysteine synthase, EC 2.9.1.1
   L-Seryl-tRNA(Sec) + Selenophosphate <=> L-Selenocysteinyl-tRNA(Sec) + Phosphate + 2 H+  (cytosol)
   Genes: cstr:CBE89_08740

8. methaneselenol:NADP+ oxidoreductase, EC 1.8.1.9
   Methylselenic acid + 2 NADPH + 3 H+ <=> Methaneselenol + 2 H2O + 2 NADP  (cytosol)
   Genes: rop:ROP_71870 or cstr:CBE89_01175 or tfa:BW733_11380 or eol:Emtol_0224 or tpr:Tpau_2496 or alm:AO498_04735 or nad:NCTC11293_04798

Subsystem: Selenocompound metabolism